Lactobacillus plantarum strain P31 (Tjmoutinho/Lactobacillus): genome-scale metabolic model of Lactiplantibacillus plantarum
File 1590.328.xml in the GitHub repository Tjmoutinho/Lactobacillus.

The model has 1117 reactions, 1157 metabolites and 680 genes. Metabolites by compartment: cytosol 1054, extracellular 103.
The model file names no subsystems; reactions are grouped by the subsystem or pathway that their identifiers have in BiGG, VMH, KEGG or MetaCyc, so a group may be only a fragment of its pathway.

Subsystems (reactions, genes):
- Reactions with no subsystem: 287, 248
- Transport: 111, 128
- Exchange and demand reactions: 104, 0
- Purine metabolism: 46, 43
- Pyrimidine metabolism: 42, 43
- Glycolysis / Gluconeogenesis: 21, 43
- Glycine, serine and threonine metabolism: 21, 29
- Arginine and proline metabolism: 20, 19
- Cysteine and methionine metabolism: 18, 18
- Fatty acid biosynthesis: 18, 5
- Porphyrin and chlorophyll metabolism: 17, 4
- Galactose metabolism: 16, 20
- Phenylalanine, tyrosine and tryptophan biosynthesis: 16, 13
- Amino sugar and nucleotide sugar metabolism: 15, 17
- Alanine, aspartate and glutamate metabolism: 14, 20
- Histidine metabolism: 14, 14
- Pentose phosphate pathway: 13, 21
- Pentose and glucuronate interconversions: 12, 17
- Pantothenate and CoA biosynthesis: 11, 8
- One carbon pool by folate: 11, 7
- Folate biosynthesis: 10, 8
- Starch and sucrose metabolism: 10, 15
- Glycerophospholipid metabolism: 10, 11
- Terpenoid backbone biosynthesis: 9, 13
- Pyruvate metabolism: 9, 18
- Fructose and mannose metabolism: 9, 11
- Propanoate metabolism: 8, 13
- Riboflavin metabolism: 8, 7
- Thiamine metabolism: 8, 7
- Nicotinate and nicotinamide metabolism: 8, 9
- Peptidoglycan biosynthesis: 7, 5
- Lysine biosynthesis: 7, 4
- Vitamin B6 metabolism: 7, 4
- Glyoxylate and dicarboxylate metabolism: 7, 7
- Naphthalene degradation: 7, 6
- Ubiquinone and other terpenoid-quinone biosynthesis: 7, 8
- Primary bile acid biosynthesis: 6, 5
- Anthocyanin biosynthesis: 6, 1
- Glutathione metabolism: 5, 5
- Sphingolipid metabolism: 5, 4
- Atrazine degradation: 4, 3
- Retinol metabolism: 4, 6
- Carbon fixation in photosynthetic organisms: 4, 7
- Streptomycin biosynthesis: 4, 5
- Methane metabolism: 3, 5
- Phenylalanine metabolism: 3, 4
- beta-Alanine metabolism: 3, 3
- Phosphonate and phosphinate metabolism: 3, 3
- Taurine and hypotaurine metabolism: 3, 6
- Inositol phosphate metabolism: 3, 2
- Geraniol degradation: 3, 1
- Steroid biosynthesis: 3, 1
- Lysine degradation: 3, 2
- Aminobenzoate degradation: 3, 2
- Valine, leucine and isoleucine degradation: 3, 1
- superpathway of chorismate metabolism: 3, 2
- Drug metabolism - cytochrome P450: 3, 5
- Tryptophan metabolism: 3, 2
- Glycerolipid metabolism: 3, 8
- D-Glutamine and D-glutamate metabolism: 3, 3
- Limonene and pinene degradation: 2, 1
- Arachidonic acid metabolism: 2, 1
- Ether lipid metabolism: 2, 1
- Polycyclic aromatic hydrocarbon degradation: 2, 1
- Chloroalkane and chloroalkene degradation: 2, 5
- Fatty Acid Degradation: 2, 5
- D-Alanine metabolism: 2, 2
- Carotenoid biosynthesis: 2, 3
- Glycosphingolipid biosynthesis - ganglio series: 2, 2
- Benzoate degradation: 2, 2
- Zeatin biosynthesis: 2, 1
- Drug metabolism - other enzymes: 2, 2
- Tyrosine metabolism: 2, 10
- Biosynthesis of siderophore group nonribosomal peptides: 1, 1
- S-adenosyl-L-methionine cycle I: 1, 1
- superpathway of purines degradation in plants: 1, 1
- homospermidine biosynthesis: 1, 1
- (aminomethyl)phosphonate degradation: 1, 1
- Tropane, piperidine and pyridine alkaloid biosynthesis: 1, 1
- pyruvate fermentation to opines: 1, 1
- L-proline biosynthesis II (from arginine): 1, 4
- poly(ribitol phosphate) wall teichoic acid biosynthesis I (B. subtilis): 1, 2
- fructan biosynthesis: 1, 2
- glycerol degradation I: 1, 5
- citrate lyase activation: 1, 1
- Clavulanic acid biosynthesis: 1, 2
- Synthesis and degradation of ketone bodies: 1, 1
- Lipoic acid metabolism: 1, 2
- succinoglycan biosynthesis: 1, 2
- Flavone and flavonol biosynthesis: 1, 2
- Butanoate metabolism: 1, 2
- rubber biosynthesis: 1, 1
- Nitrogen metabolism: 1, 1
- sophoraflavanone G biosynthesis: 1, 1
- galactitol degradation: 1, 1
- glycerol degradation V: 1, 4
- heterolactic fermentation: 1, 2
- ATP biosynthesis: 1, 4
- Citrate cycle (TCA cycle): 1, 1
- Lipopolysaccharide biosynthesis: 1, 1
- superpathway of methylglyoxal degradation: 1, 2
- aerobic respiration I (cytochrome c): 1, 1
- dibenzothiophene desulfurization: 1, 4
- lactose degradation II: 1, 1
- Cyanoamino acid metabolism: 1, 1
- ophiobolin F biosynthesis: 1, 3
- Metabolism of xenobiotics by cytochrome P450: 1, 5
- Ascorbate and aldarate metabolism: 1, 1
- L-methionine salvage from L-homocysteine: 1, 1
- L-lysine biosynthesis V: 1, 1
- Sesquiterpenoid and triterpenoid biosynthesis: 1, 1
- Styrene degradation: 1, 1
- C5-Branched dibasic acid metabolism: 1, 1
- sedoheptulose bisphosphate bypass: 1, 3
- pentose phosphate pathway (oxidative branch) I: 1, 1
- superpathway of pentose and pentitol degradation: 1, 1
- L-leucine degradation I: 1, 0
- superpathway of ergosterol biosynthesis I: 1, 0
- enterobacterial common antigen biosynthesis: 1, 0
- L-isoleucine degradation I: 1, 0

Biomass reaction GramPositiveBiomass auto biomass: 41.2914 ATP + 0.00793966 NAD + 0.00793966 NADP + 0.00793966 CoA + 0.00793966 FAD + 0.00793966 Pyridoxal phosphate + 0.00793966 S-Adenosyl-L-methionine + 0.261005 L-Glutamate + 0.00793966 Heme + 0.00793966 Mn2+ + 0.409331 Glycine + 0.00793966 Zn2+ + 0.267561 L-Alanine + 0.0424026 GTP + 0.323695 L-Lysine + 0.148326 L-Aspartate + 0.00793966 GSH + 0.00793966 Sulfate + 0.193398 L-Arginine + 0.0261242 CTP + 0.261005 L-Glutamine + 0.216753 L-Serine + 0.00793966 TPP + 0.00793966 Cu2+ + 0.113498 L-Methionine + 0.0282247 UTP + 0.00793966 Ca2+ + 0.0544956 L-Tryptophan + 0.176189 L-Phenylalanine + 41.257 H+ + 0.11104 L-Tyrosine + 0.056954 L-Cysteine + 0.00793966 Tetrahydrofolate + 0.00793966 Cl- + 0.34746 L-Leucine + 0.0149236 dATP + 0.00793966 Putrescine + 0.0819482 L-Histidine + 0.161028 L-Proline + 0.148326 L-Asparagine + 0.00793966 Co2+ + 0.307716 L-Valine + 0.186842 L-Threonine + 0.00793966 Calomide + 0.00793966 10-Formyltetrahydrofolate + 0.00793966 K+ + 0.00793966 Riboflavin + 0.0119513 dGTP + 0.00793966 Mg + 0.00793966 Spermidine + 0.270429 L-Isoleucine + 0.00793966 5-Methyltetrahydrofolate + 0.0119513 dCTP + 0.0149236 TTP + 0.00793966 Siroheme + 0.00180606 Bactoprenyl diphosphate + 0.00793966 Fe2+ + 0.00793966 fe3 + 0.00180606 tcam + 0.00793966 ACP + 0.00793966 2-Demethylmenaquinone 8 + 0.00793966 Menaquinone 8 + 0.00858713 phosphatidylethanolamine dioctadecanoyl + 0.00858713 Phosphatidylglycerol dioctadecanoyl + 0.00793966 Ubiquinone-8 + 0.00180606 Peptidoglycan polymer (n subunits) + 0.00180606 glycerol teichoic acid (n=45), linked, unsubstituted + 0.00180606 glycerol teichoic acid (n=45), linked, D-ala substituted + 0.00180606 glycerol teichoic acid (n=45), linked, glucose substituted + 0.00858713 Diisoheptadecanoylphosphatidylethanolamine + 0.00858713 Dianteisoheptadecanoylphosphatidylethanolamine + 0.00858713 Diisoheptadecanoylphosphatidylglycerol + 0.00858713 Dianteisoheptadecanoylphosphatidylglycerol + 0.00180606 Stearoyllipoteichoic acid (n=24), linked, unsubstituted + 0.00180606 Isoheptadecanoyllipoteichoic acid (n=24), linked, unsubstituted + 0.00180606 Anteisoheptadecanoyllipoteichoic acid (n=24), linked, unsubstituted + 0.00180606 Stearoyllipoteichoic acid (n=24), linked, glucose substituted + 0.00180606 Isoheptadecanoyllipoteichoic acid (n=24), linked, glucose substituted + 0.00180606 Anteisoheptadecanoyllipoteichoic acid (n=24), linked, glucose substituted + 0.00180606 Stearoyllipoteichoic acid (n=24), linked, N-acetyl-D-glucosamine + 0.00180606 Isoheptadecanoyllipoteichoic acid (n=24), linked, N-acetyl-D-glucosamine + 0.00180606 Anteisoheptadecanoyllipoteichoic acid (n=24), linked, N-acetyl-D-glucosamine + 0.00180606 Stearoyllipoteichoic acid (n=24), linked, D-alanine substituted + 0.00180606 Isoheptadecanoyllipoteichoic acid (n=24), linked, D-alanine substituted + 0.00180606 Anteisoheptadecanoyllipoteichoic acid (n=24), linked, D-alanine substituted + 0.00858713 Stearoylcardiolipin (B. subtilis) + 0.00858713 Isoheptadecanoylcardiolipin (B. subtilis) + 0.00858713 Anteisoheptadecanoylcardiolipin (B. subtilis) + Protein biosynthesis + DNA replication + RNA transcription => 45.354 H2O + 41.257 ADP + 41.2491 Phosphate + 0.184896 PPi + 0.00793966 Dimethylbenzimidazole + 0.00793966 Cobinamide + Biomass + 0.00793966 apo-ACP + 0.00722423 Peptidoglycan polymer (n-1 subunits)